One subsystem of AGORA2 Streptococcus agalactiae CCUG 37742, a genome-scale metabolic model of Streptococcus agalactiae CCUG 37742, version 2.01: 18 reactions and 10 genes.

1. beta-fructofuranosidase, EC 3.2.1.26
   H2O + Sucrose 6-phosphate -> D-Fructose + D-Glucose 6-phosphate  (cytosol)

2. glycogen synthase (ADPGlc), EC 2.4.1.21
   ADP alpha-D-glucoside(2-) -> ADP + Glycogen + H+  (cytosol)
   Genes: SAG0065_RS112640

3. glycogen phosphorylase
   Glycogen + phosphate -> D-Glucose 1-phosphate  (cytosol)
   Genes: glgP or SAG0065_RS118005

4. 3 phospho D glyceroyl phosphate alpha D glucose 1 phosphate 6 phosphotransferase
   3-Phospho-D-glyceroyl phosphate + D-Glucose 1-phosphate -> 3-Phospho-D-glycerate + Alpha-D-Glucose 1,6-bisphosphate  (cytosol)
   Genes: SAG0065_RS113005

5. D Glucose 1 phosphate D glucose 1 phosphate 6 phosphotransferase irreversible
   2 D-Glucose 1-phosphate + H+ -> Alpha-D-Glucose 1,6-bisphosphate + D-glucose  (cytosol)
   Genes: WP_001062640.1

6. Sucrose:sucrose 1F-beta-D-fructosyltransferase
   2 Sucrose <-> 1F-beta-D-Fructosylsucrose + D-glucose  (cytosol)
   Genes: SAG0065_RS115490 or QOR44_RS01680

7. Maltodextrin phosphorylase (maltopentaose), EC 2.4.1.1
   maltopentaose + phosphate <-> D-Glucose 1-phosphate + Maltotetraose  (cytosol)
   Genes: glgP or SAG0065_RS118005

8. Maltodextrin phosphorylase (maltohexaose), EC 2.4.1.1
   Maltohexaose + phosphate <-> D-Glucose 1-phosphate + maltopentaose  (cytosol)
   Genes: glgP or SAG0065_RS118005

9. Maltodextrin phosphorylase (maltoheptaose), EC 2.4.1.1
   maltoheptaose + phosphate <-> D-Glucose 1-phosphate + Maltohexaose  (cytosol)
   Genes: glgP or SAG0065_RS118005

10. Amylomaltase (maltohexaose), EC 2.4.1.25
   Maltose + Maltohexaose -> D-glucose + maltoheptaose  (cytosol)
   Genes: SAG0065_RS118000

11. Amylomaltase (maltopentaose), EC 2.4.1.25
   Maltose + maltopentaose -> D-glucose + Maltohexaose  (cytosol)
   Genes: SAG0065_RS118000

12. Amylomaltase (maltotetraose), EC 2.4.1.25
   Maltose + Maltotetraose -> D-glucose + maltopentaose  (cytosol)
   Genes: SAG0065_RS118000

13. maltose-6-phosphate hydrolase, EC 3.2.1.122
   H2O + Maltose 6-phosphate -> D-Glucose 6-phosphate + D-glucose  (cytosol)

14. Maltodextrin Glucosidase (Maltotriose), EC 3.2.1.20
   H2O + maltotriose -> D-glucose + Maltose  (cytosol)

15. Amylomaltase (maltotriose), EC 2.4.1.25
   Maltose + maltotriose -> D-glucose + Maltotetraose  (cytosol)
   Genes: SAG0065_RS118000

16. maltose O-acetyltransferase, EC 2.3.1.79
   Acetyl-CoA + Maltose <-> Acetyl-maltose + CoA  (cytosol)
   Genes: SAG0065_RS119675

17. pullulane hydrolysis by alpha-1,6 pullulanase and alpha-amylase, EC 3.2.1.41
   399 H2O + pullulan (n=1200 repeat units, alpha-1,4 and alph-1,6 bounds) -> 400 maltotriose  (extracellular space)

18. trehalose-6-phosphate hydrolase, EC 3.2.1.93
   H2O + alpha,alpha-Trehalose 6-phosphate -> D-Glucose 6-phosphate + D-glucose  (cytosol)
   Genes: SAG0065_RS121185

Subsystem: Starch and sucrose metabolism